1017.4 (emmamglass/ProbioticsAndWomensHealth): Biotin metabolism
Organism: Capnocytophaga gingivalis
6 reactions and 7 genes.
The model file names no subsystems; reactions are grouped by the subsystem or pathway that their identifiers have in BiGG, VMH, KEGG or MetaCyc, so a group may be only a fragment of its pathway.
Gene identifiers with a prefix, such as pft:JBW_03071, appear to be sequence matches in KEGG and can belong to other species.

- O-[S-(6-methoxycarbonylhexanoyl)pantetheine-4'-phosphoryl]-L-serine(1-) residue + H2O <=> 7-Hydroxy-7-oxoheptanoyl-[acyl-carrier protein] + Methanol in the cytosol. Pimelyl-[Acyl-Carrier Protein] Methyl Ester Hydrolase (EC 3.1.1.85), encoded by pft:JBW_03071 or vas:GT360_13760 or nko:Niako_1317.
- Pimeloyl-CoA + L-Alanine + H+ <=> 8-Amino-7-oxononanoate + CoA + CO2 in the cytosol. 6-Carboxyhexanoyl-Coa:L-Alanine C-Carboxyhexanoyltransferase (Decarboxylating) (EC 2.3.1.47), encoded by cgh:CGC50_00535.
- 8-Amino-7-oxononanoate + S-Adenosyl-L-methionine <=> 7-8-Diaminononanoate + S-Adenosyl-4-methylthio-2-oxobutanoate in the cytosol. 7,8-diaminonanoate transaminase (EC 2.6.1.62), encoded by cgh:CGC50_11495.
- ATP + CO2 + 7-8-Diaminononanoate => Dethiobiotin + ADP + Phosphate + 3 H+ in the cytosol. 7,8-Diaminononanoate:carbon-dioxide cyclo-ligase (EC 6.3.3.3), encoded by cgh:CGC50_01425.
- BIOT + ATP => Biotinyl-5-AMP + PPi in the cytosol. Biotin:CoA ligase (AMP-forming) (EC 6.2.1.11, 6.3.4.10, 6.3.4.11), encoded by cgh:CGC50_11410.
- Apo-[carboxylase] + Biotinyl-5-AMP <=> AMP + 2 H+ + Holo-[carboxylase] in the cytosol. Biotinyl-5'-AMP:apo-[carboxylase] ligase (AMP-forming) (EC 6.3.4.10, 6.3.4.11, 6.3.4.15), encoded by cgh:CGC50_11410.

Genes: pft:JBW_03071, vas:GT360_13760, nko:Niako_1317, cgh:CGC50_11495, cgh:CGC50_00535, cgh:CGC50_01425, cgh:CGC50_11410